A KEGG organism pathway
Organism: Colwellia sp. MT41 (Prokaryotes > Bacteria > other Gammaproteobacteria > Colwellia)
Derived from the reference map by orthology, which does not show that the pathway is active here.

## Genes
* secY (CMT41_02415): preprotein translocase subunit SecY [K03076]
* CMT41_17005: preprotein translocase subunit SecE [K03073]
* CMT41_11715: preprotein translocase subunit SecG [K03075]
* secD (CMT41_04470): preprotein translocase subunit SecD [K03072]
* CMT41_04475: preprotein translocase subunit SecF [K03074]
* yajC (CMT41_04465): preprotein translocase subunit YajC [K03210]
* CMT41_18365: insertase [K03217]
* secA (CMT41_15530): preprotein translocase subunit SecA [K03070; EC 7.4.2.8]
* CMT41_15180: preprotein translocase subunit SecB [K03071]
* CMT41_13885: signal recognition particle [K03106; EC 3.6.5.4]
* CMT41_00760: signal recognition particle-docking protein FtsY [K03110]
* tatE (CMT41_00785): preprotein translocase subunit SecA [K03116]
* CMT41_00790: preprotein translocase subunit TatB [K03117]
* CMT41_00795: twin-arginine protein translocation system subunit TatC [K03118]
* CMT41_00050: S26 family signal peptidase [K03100; EC 3.4.21.89]
* CMT41_14070: S26 family signal peptidase [K03100; EC 3.4.21.89]
* CMT41_04740: lipoprotein signal peptidase [K03101; EC 3.4.23.36]

Name of this pathway: Protein export - Colwellia sp. MT41
KEGG pathway com03060
Class: Genetic Information Processing > Folding, sorting and degradation
